Glycolysis / Gluconeogenesis in an organism or community that the file does not name
Subsystem of SRR9275152.asm1 (Gibbons-Lab/2021_microbiome_course_data), a genome-scale metabolic model of an organism or community that the file does not name. It holds 29 reactions and 46 genes.
The model file names no subsystems; reactions are grouped by the subsystem or pathway that their identifiers have in BiGG, VMH, KEGG or MetaCyc, so a group may be only a fragment of its pathway.

- Ethanol + NADP+ ⇌ Acetaldehyde + H+ + NADPH in the cytosol. Alcohol dehydrogenase (ethanol, NADP) (EC 1.1.1.1, 1.1.1.184, 1.1.1.2, 1.1.1.21, 1.1.1.71), encoded by k141_102_78 or k141_33_57.
- D-Glycerate 2-phosphate ⇌ H2O + Phosphoenolpyruvate in the cytosol. Enolase (EC 4.2.1.11), encoded by k141_24_18.
- ADP + H+ + Phosphoenolpyruvate → ATP + Pyruvate in the cytosol. Pyruvate kinase (EC 2.7.1.40), encoded by k141_111_84 or k141_56_20.
- L-Lactate + NAD+ ⇌ H+ + NADH + Pyruvate in the cytosol. L-lactate dehydrogenase (EC 1.1.1.27), encoded by k141_89_52.
- CoA + NAD+ + Pyruvate → Acetyl-CoA + CO2 + NADH in the cytosol. Pyruvate dehydrogenase (EC 1.2.1.51, 1.2.4.1, 1.8.1.4, 2.3.1.12), encoded by k141_111_21 or (k141_111_21 and k141_30_20).
- CoA + 2 Oxidized ferredoxin + Pyruvate → Acetyl-CoA + CO2 + 2 Reduced ferredoxin + H+ in the cytosol. Pyruvate-ferredoxin oxidoreductase (EC 1.2.7.1, 1.2.7.11), encoded by k141_34_8 or (k141_134_26 and k141_134_27 and k141_134_29 and k141_34_8).
- D-Glucose 1-phosphate + H2O → D-Glucose + Phosphate in the cytosol. Glucose-1-phosphatase (EC 3.1.3.10), encoded by k141_159_5.
- D-Glucose (glc__bD_c) ⇌ D-Glucose (glc__D_c) in the cytosol. Aldose 1-epimerase (glucose), encoded by k141_134_44.
- Alpha D-glucose ⇌ D-Glucose in the cytosol. GalMr_2, encoded by k141_34_22.
- ATP + D-Glucose → ADP + D-Glucose 6-phosphate + H+ in the cytosol. Hexokinase (D-glucose:ATP) (EC 2.7.1.1, 2.7.1.2), encoded by k141_25_19 or k141_76_119.
- D-Glucose 6-phosphate ⇌ D-Fructose 6-phosphate in the cytosol. Glucose-6-phosphate isomerase (EC 5.3.1.9), encoded by k141_76_112.
- D-Fructose 6-phosphate ⇌ Dihydroxyacetone + Glyceraldehyde 3-phosphate in the cytosol. Fructose 6-phosphate aldolase (EC 4.1.2), encoded by k141_49_31.
- D-Fructose 1,6-bisphosphate ⇌ Dihydroxyacetone phosphate + Glyceraldehyde 3-phosphate in the cytosol. Fructose-bisphosphate aldolase (EC 4.1.2.13), encoded by k141_125_21 or k141_16_28.
- Dihydroxyacetone phosphate ⇌ Glyceraldehyde 3-phosphate in the cytosol. Triose-phosphate isomerase (EC 5.3.1.1), encoded by k141_17_56 or k141_31_28.
- Glyceraldehyde 3-phosphate + NAD+ + Phosphate ⇌ 3-Phospho-D-glyceroyl phosphate + H+ + NADH in the cytosol. Glyceraldehyde-3-phosphate dehydrogenase (EC 1.2.1.12, 1.2.1.59), encoded by k141_45_13.
- 3-Phospho-D-glycerate + ATP ⇌ 3-Phospho-D-glyceroyl phosphate + ADP in the cytosol. Phosphoglycerate kinase (EC 2.7.2.3), encoded by k141_31_28.
- Glyceraldehyde 3-phosphate + H2O + NADP+ → 3-Phospho-D-glycerate + 2 H+ + NADPH in the cytosol. GD3P2, encoded by k141_91_40.
- D-Glycerate 2-phosphate ⇌ 3-Phospho-D-glycerate in the cytosol. Phosphoglycerate mutase (EC 5.4.2.1, 5.4.2.11, 5.4.2.12), encoded by k141_106_32 or k141_106_57 or k141_16_29 or k141_20_24 or k141_70_45.
- Beta D glucose 6 phosphate ⇌ D-Fructose 6-phosphate in the cytosol. Glucose 6 phosphate isomerase (EC 5.3.1.9), encoded by k141_76_112.
- ATP + D-Fructose 6-phosphate → ADP + D-Fructose 1,6-bisphosphate + H+ in the cytosol. Phosphofructokinase (EC 2.7.1.11), encoded by k141_111_94 or k141_134_13 or k141_16_32 or k141_99_19 or k141_99_59 or (k141_16_32 and k141_99_59).
- D-Fructose 1,6-bisphosphate + H2O → D-Fructose 6-phosphate + Phosphate in the cytosol. Fructose-bisphosphatase (EC 3.1.3.11), encoded by k141_123_1 or k141_150_30 or k141_159_5 or k141_49_20.
- Alpha-D-glucose 6 phosphate ⇌ D-Fructose 6-phosphate in the cytosol. Glucose-6-phosphateisomerase,glycosome, encoded by k141_76_112.
- Dihydrolipolprotein H2S2X + NAD+ → H+ + Lipoylprotein S2X + NADH in the cytosol. Glycine-cleavage complex (EC 1.8.1.4), encoded by k141_111_21 or (k141_111_21 and k141_138_1 and k141_2_10).
- ATP + D-Glucose 1-phosphate + H+ → ADPglucose + Diphosphate in the cytosol. Glucose-1-phosphate adenylyltransferase (EC 2.7.7.27), encoded by k141_149_28.
- ATP + Alpha D-glucose → ADP + Alpha-D-glucose 6 phosphate + H+ in the cytosol. Glucokinase/hexokinase (glc-A), encoded by k141_76_119.
- D-Glucose 1-phosphate ⇌ Alpha-D-glucose 6 phosphate in the cytosol. Phosphoglucomutase (EC 5.4.2.2, 5.4.2.5), encoded by k141_34_24.
- GTP + Oxaloacetate → CO2 + GDP + Phosphoenolpyruvate in the cytosol. Phosphoenolpyruvate carboxykinase (GTP) (EC 4.1.1.32), encoded by k141_111_151.
- Glycogen C6H10O5 → Branching glycogen in the cytosol. 1,4-alpha-glucan branching enzyme (glycogen -> bglycogen) (EC 2.4.1.18), encoded by k141_49_17.
- Branching glycogen → Glycogen C6H10O5 in the cytosol. Glycogen debranching enzyme (bglycogen -> glycogen) (EC 2.4.1.18), encoded by k141_20_18 or k141_65_33.

Genes: k141_102_78, k141_33_57, k141_24_18, k141_49_31, k141_125_21, k141_16_28, k141_123_1, k141_150_30, k141_159_5, k141_49_20, k141_76_112, k141_134_44, k141_45_13, k141_111_21, k141_138_1, k141_2_10, k141_91_40, k141_49_17, k141_20_18, k141_65_33, k141_149_28, k141_76_119, k141_34_22, k141_25_19, k141_89_52, k141_30_20, k141_111_151, k141_111_94, k141_134_13, k141_16_32, k141_99_19, k141_99_59, k141_34_24, k141_31_28, k141_106_32, k141_106_57, k141_16_29, k141_20_24, k141_70_45, k141_34_8, k141_134_26, k141_134_27, k141_134_29, k141_111_84, k141_56_20, k141_17_56